Membrane Lipid Metabolism in Pseudomonas putida KT2440
Subsystem of cdm-EX_zn2_e1-no_metals_zincContext_Model (extrevaro/e-merlin), a genome-scale metabolic model of Pseudomonas putida KT2440. It holds 42 reactions and 24 genes.
The model file names no subsystems; reactions are grouped by the subsystem or pathway that their identifiers have in BiGG, VMH, KEGG or MetaCyc, so a group may be only a fragment of its pathway.

reaction | equation | compartment | EC | gene rule | PMID
Acyl-CoA dehydrogenase (octadecanoyl-CoA) | FAD + Stearoyl-CoA (n-C18:0CoA) <-> FADH2 + Trans-Octadec-2-enoyl-CoA | cytosol | - | PP_0368 or PP_1893 | -
3-hydroxyacyl-CoA dehydratase (3-hydroxyoctadecanoyl-CoA) | (S)-3-Hydroxyoctadecanoyl-CoA <-> H2O + Trans-Octadec-2-enoyl-CoA | cytosol | 4.2.1.134, 4.2.1.17 | PP_2136 or PP_2217 | -
3-hydroxyacyl-CoA dehydratase (3-hydroxyoctanoyl-CoA) | (S)-3-Hydroxyoctanoyl-CoA <-> H2O + Trans-Oct-2-enoyl-CoA | cytosol | 4.2.1.17, 4.2.1.74 | PP_2047 or PP_2136 or PP_2217 | -
Acyl-CoA dehydrogenase (octanoyl-CoA) | FAD + Octanoyl-CoA (n-C8:0CoA) <-> FADH2 + Trans-Oct-2-enoyl-CoA | cytosol | 1.3.3.6, 1.3.8.7, 1.3.8.8 | PP_1893 or PP_2039 or PP_2048 | -
3-hydroxyacyl-CoA dehydratase (3-hydroxydecanoyl-CoA) | (S)-3-Hydroxydecanoyl-CoA <-> Trans-Dec-2-enoyl-CoA + H2O | cytosol | 4.2.1.17, 4.2.1.74 | PP_2047 or PP_2136 or PP_2217 | -
Acyl-CoA dehydrogenase (decanoyl-CoA) | Decanoyl-CoA (n-C10:0CoA) + FAD <-> Trans-Dec-2-enoyl-CoA + FADH2 | cytosol | 1.3.99.3 | PP_1893 or PP_2039 or PP_2048 or PP_2437 | -
3-hydroxyacyl-CoA dehydratase (3-hydroxydodecanoyl-CoA) | (S)-3-Hydroxydodecanoyl-CoA <-> Trans-Dodec-2-enoyl-CoA + H2O | cytosol | 4.2.1.17, 4.2.1.74 | PP_2047 or PP_2136 or PP_2217 | -
Acyl-CoA dehydrogenase (dodecanoyl-CoA) | Dodecanoyl-CoA (n-C12:0CoA) + FAD <-> Trans-Dodec-2-enoyl-CoA + FADH2 | cytosol | 1.3.3.6, 1.3.8.7, 1.3.8.8 | PP_1893 or PP_2039 or PP_2048 or PP_2437 | -
3-hydroxyacyl-CoA dehydratase (3-hydroxytetradecanoyl-CoA) | (S)-3-Hydroxytetradecanoyl-CoA <-> H2O + Trans-Tetradec-2-enoyl-CoA | cytosol | 4.2.1.17, 4.2.1.74 | PP_2047 or PP_2136 or PP_2217 | -
Acyl-CoA dehydrogenase (tetradecanoyl-CoA) | FAD + Tetradecanoyl-CoA (n-C14:0CoA) <-> FADH2 + Trans-Tetradec-2-enoyl-CoA | cytosol | 1.3.3.6, 1.3.8.7, 1.3.8.8 | PP_1893 or PP_2039 or PP_2048 or PP_2437 | -
3-hydroxyacyl-CoA dehydratase (3-hydroxyhexadecanoyl-CoA) | (S)-3-Hydroxyhexadecanoyl-CoA <-> H2O + Trans-Hexadec-2-enoyl-CoA | cytosol | 4.2.1.17, 4.2.1.74 | PP_2136 or PP_2217 | -
Acyl-CoA dehydrogenase (hexadecanoyl-CoA) | FAD + Palmitoyl-CoA (n-C16:0CoA) <-> FADH2 + Trans-Hexadec-2-enoyl-CoA | cytosol | 1.3.3.6, 1.3.8.7, 1.3.8.8 | PP_0368 or PP_1893 | -
3-hydroxyacyl-CoA dehydrogenase (acetoacetyl-CoA) | (S)-3-Hydroxybutanoyl-CoA + NAD+ -> Acetoacetyl-CoA + H+ + NADH | cytosol | 1.1.1.35 | PP_2136 or PP_2214 or PP_3755 | -
3-ketoacyl-CoA thiolase | Acetoacetyl-CoA + CoA -> 2 Acetyl-CoA | cytosol | 2.3.1.9 | PP_2137 or PP_2215 | -
Beta-ketoacyl-ACP synthase (2) | Acetyl-CoA + H+ + Malonyl-[acyl-carrier protein] -> Acetoacetyl-ACP + CO2 + CoA | cytosol | 2.3.1.180 | PP_4379 or PP_4545 | -
Acetyl-CoA C-acetyltransferase | 2 Acetyl-CoA <-> Acetoacetyl-CoA + CoA | cytosol | 2.3.1.9 | PP_2051 or PP_3754 or PP_4636 | -
Acetyl-CoA carboxylase | Acetyl-CoA + ATP C10H12N5O13P3 + Bicarbonate -> ADP C10H12N5O10P2 + H+ + Malonyl CoA C24H33N7O19P3S + Phosphate | cytosol | 6.4.1.2 | PP_0558 and PP_0559 and PP_1607 and PP_1996 | -
Malonyl-CoA-ACP transacylase | Acyl carrier protein + Malonyl CoA C24H33N7O19P3S <-> CoA + Malonyl-[acyl-carrier protein] | cytosol | 2.3.1.-, 2.3.1.0, 2.3.1.39 | PP_1913 and PP_1915 | -
3-hydroxyacyl-CoA dehydrogenase (3-oxohexanoyl-CoA) | (S)-3-Hydroxyhexanoyl-CoA + NAD+ -> 3-Oxohexanoyl-CoA + H+ + NADH | cytosol | 1.1.1.211, 1.1.1.35 | PP_2136 or PP_2214 | -
3-ketoacyl-CoA thiolase | 3-Oxohexanoyl-CoA + CoA -> Acetyl-CoA + Butanoyl-CoA | cytosol | - | PP_2137 or PP_2215 | -
Acyl-CoA dehydrogenase (butanoyl-CoA) | Butanoyl-CoA + FAD <-> Crotonoyl-CoA + FADH2 | cytosol | 1.3.3.6, 1.3.8.1, 1.3.8.7 | PP_1893 or PP_2216 | -
3-hydroxyacyl-CoA dehydratase (3-hydroxybutanoyl-CoA) | (S)-3-Hydroxybutanoyl-CoA <-> Crotonoyl-CoA + H2O | cytosol | 4.2.1.150, 4.2.1.17, 4.2.1.55 | PP_2136 or PP_2217 | -
3-hydroxyacyl-CoA dehydrogenase (3-oxooctanoyl-CoA) | (S)-3-Hydroxyoctanoyl-CoA + NAD+ -> 3-Oxooctanoyl-CoA + H+ + NADH | cytosol | 1.1.1.211, 1.1.1.35 | PP_2136 or PP_2214 | -
3-ketoacyl-CoA thiolase | 3-Oxooctanoyl-CoA + CoA -> Acetyl-CoA + Hexanoyl-CoA (n-C6:0CoA) | cytosol | - | PP_2137 or PP_2215 | -
Acyl-CoA dehydrogenase (hexanoyl-CoA) | FAD + Hexanoyl-CoA (n-C6:0CoA) <-> FADH2 + Trans-Hex-2-enoyl-CoA | cytosol | 1.3.99.3 | PP_1893 or PP_2039 or PP_2048 or PP_2216 | -
3-hydroxyacyl-CoA dehydratase (3-hydroxyhexanoyl-CoA) | (S)-3-Hydroxyhexanoyl-CoA <-> H2O + Trans-Hex-2-enoyl-CoA | cytosol | 4.2.1.17, 4.2.1.74 | PP_2047 or PP_2136 or PP_2217 | -
3-hydroxyacyl-CoA dehydrogenase (3-oxodecanoyl-CoA) | (S)-3-Hydroxydecanoyl-CoA + NAD+ -> 3-Oxodecanoyl-CoA + H+ + NADH | cytosol | 1.1.1.211, 1.1.1.35 | PP_2136 or PP_2214 | -
3-ketoacyl-CoA thiolase | 3-Oxodecanoyl-CoA + CoA -> Acetyl-CoA + Octanoyl-CoA (n-C8:0CoA) | cytosol | - | PP_2137 or PP_2215 | -
3-hydroxyacyl-CoA dehydrogenase (3-oxododecanoyl-CoA) | (S)-3-Hydroxydodecanoyl-CoA + NAD+ -> 3-Oxododecanoyl-CoA + H+ + NADH | cytosol | 1.1.1.211, 1.1.1.35 | PP_2136 or PP_2214 | -
3-ketoacyl-CoA thiolase | 3-Oxododecanoyl-CoA + CoA -> Acetyl-CoA + Decanoyl-CoA (n-C10:0CoA) | cytosol | - | PP_2137 or PP_2215 | -
3-hydroxyacyl-CoA dehydrogenase (3-oxotetradecanoyl-CoA) | (S)-3-Hydroxytetradecanoyl-CoA + NAD+ -> 3-Oxotetradecanoyl-CoA + H+ + NADH | cytosol | 1.1.1.211, 1.1.1.35 | PP_2136 or PP_2214 | -
3-ketoacyl-CoA thiolase | 3-Oxotetradecanoyl-CoA + CoA -> Acetyl-CoA + Dodecanoyl-CoA (n-C12:0CoA) | cytosol | - | PP_2137 or PP_2215 | -
3-hydroxyacyl-CoA dehydrogenase (3-oxohexadecanoyl-CoA) | (S)-3-Hydroxyhexadecanoyl-CoA + NAD+ -> 3-Oxohexadecanoyl-CoA + H+ + NADH | cytosol | 1.1.1.211, 1.1.1.35 | PP_2136 or PP_2214 | -
3-ketoacyl-CoA thiolase | 3-Oxohexadecanoyl-CoA + CoA -> Acetyl-CoA + Tetradecanoyl-CoA (n-C14:0CoA) | cytosol | - | PP_2137 or PP_2215 | -
3-hydroxyacyl-CoA dehydrogenase (3-oxooctadecanoyl-CoA) | (S)-3-Hydroxyoctadecanoyl-CoA + NAD+ -> 3-Oxooctadecanoyl-CoA + H+ + NADH | cytosol | 1.1.1.35 | PP_2136 or PP_2217 | -
Acetyl-CoA acyltransferase (hexadecanoyl-CoA), (r) | 3-Oxooctadecanoyl-CoA + CoA -> Acetyl-CoA + Palmitoyl-CoA (n-C16:0CoA) | cytosol | - | PP_2137 or PP_2215 | -
3-hydroxyacyl-CoA dehydrogenase (3-hydroxyacyl-CoA dehydrogenase (3-oxovaleryl-CoA)) | 3-Hydroxypentoyl-CoA + NAD+ -> 3-Ocopentanoyl-CoA + H+ + NADH | cytosol | - | PP_2136 or PP_2214 | -
Acetyl-CoA C-acyltransferase (3-oxovaleryl-CoA) | 3-Ocopentanoyl-CoA + CoA -> Acetyl-CoA + Propanoyl-CoA | cytosol | - | PP_2137 or PP_2215 | -
3-cis-2-trans-enoyl-CoA isomerase | Hexadecenoyl-CoA (n-C16:1CoA) -> Trans-Hexadec-2-enoyl-CoA | cytosol | 5.3.3.8 | PP_2136 | -
3-cis-2-trans-enoyl-CoA isomerase | Octadecenoyl-CoA (n-C18:1CoA) -> Trans-Octadec-2-enoyl-CoA | cytosol | 5.3.3.8 | PP_2136 | -
3-cis-2-trans-enoyl-CoA isomerase | Tetradecenoyl-CoA (n-C14:1CoA) -> Trans-Tetradec-2-enoyl-CoA | cytosol | 5.3.3.8 | PP_2136 | -
3-hydroxyacyl-CoA dehydratase (3-hydroxypentanoyl-CoA) | 3-Hydroxypentoyl-CoA <-> H2O + Pent-2-enoyl-CoA | cytosol | - | PP_2136 or PP_2217 | -

Genes: PP_1893, PP_2039, PP_2048, PP_2437, PP_0368, PP_2047, PP_2136, PP_2217, PP_2214, PP_3755, PP_4379, PP_4545, PP_2137, PP_2215, PP_1913, PP_1915, PP_2051, PP_3754, PP_4636, PP_0558, PP_0559, PP_1607, PP_1996, PP_2216